AGORA2 Shigella sonnei 53G: Sulfur metabolism
Organism: Shigella sonnei 53G
7 reactions and 10 genes.

reaction | equation | compartment | EC | gene rule | PMID
SADT2: Sulfate adenyltransferase | ATP + GTP + H2O + sulfate -> 5-adenylyl sulfate(2-) + GDP + phosphate + Diphosphate | cytosol | 2.7.7.4 | Shigella_sonnei_53G__.RAST.CDS.3360 and Shigella_sonnei_53G__.RAST.CDS.3361 | -
SULR: sulfite reductase (NADPH2) | 3 H2O + Hydrogen sulfide + 3 NADP+ <-> 5 H+ + 3 NADPH + Sulfite | cytosol | 1.8.2.2 | Shigella_sonnei_53G__.RAST.CDS.3378 and Shigella_sonnei_53G__.RAST.CDS.3379 | -
THSFST: Thiosulfate Sulfurtransferase | hydrogen cyanide + thiosulfate(2-) <-> H+ + Sulfite + thiocyanate | cytosol | 2.8.1.1 | Shigella_sonnei_53G__.RAST.CDS.4059 | -
TAUDO: Taurine dioxygenase | 2-Oxoglutarate + O2 + Taurine -> Aminoacetaldehyde + CO2 + H+ + Sulfite + Succinate | cytosol | 1.14.11.17 | Shigella_sonnei_53G__.RAST.CDS.364 | -
TFMO2: FMN-dependent monooxygenase taurine | Reduced FMN + O2 + Taurine -> Aminoacetaldehyde + FMN + H2O + H+ + Sulfite | cytosol | - | Shigella_sonnei_53G__.RAST.CDS.990 or Shigella_sonnei_53G__.RAST.CDS.991 | -
PAAMOR: AMP,sulfite:thioredoxin-disulfide oxidoreductase(adenosine-5-phosphosulfate-forming) | H2O + Phosphoadenosine phosphosulfate + Reduced thioredoxin -> AMP + 2 H+ + phosphate + Sulfite + Oxidized thioredoxin | cytosol | 1.8.4.10 | Shigella_sonnei_53G__.RAST.CDS.3377 and unknown gene | -
TRDRr: Thioredoxin reductase (EC 1.8.1.9) | H+ + NADPH + Oxidized thioredoxin <-> NADP+ + Reduced thioredoxin | cytosol | 1.8.1.9 | Shigella_sonnei_53G__.RAST.CDS.934 | -

Genes: Shigella_sonnei_53G__.RAST.CDS.3377, Shigella_sonnei_53G__.RAST.CDS.3360, Shigella_sonnei_53G__.RAST.CDS.3361, Shigella_sonnei_53G__.RAST.CDS.3378, Shigella_sonnei_53G__.RAST.CDS.3379, Shigella_sonnei_53G__.RAST.CDS.364, Shigella_sonnei_53G__.RAST.CDS.990, Shigella_sonnei_53G__.RAST.CDS.991, Shigella_sonnei_53G__.RAST.CDS.4059, Shigella_sonnei_53G__.RAST.CDS.934